BC02_66 (blhansen/GEM_method_review): Fatty acid elongation
Organism: an organism or community that the file does not name
3 reactions and 7 genes.
The model file names no subsystems; reactions are grouped by the subsystem or pathway that their identifiers have in BiGG, VMH, KEGG or MetaCyc, so a group may be only a fragment of its pathway.

- H+ + linoleoyl-CoA + NADH(2-) + dioxygen → 2 H2O + gamma-linolenoyl-CoA(4-) + NAD(1-) in the cytoplasm. fatty acyl-CoA desaturase (n-C18:2CoA -> n-C18:3CoA), encoded by HGNC:3574 or HGNC:3575.
- 5 H+ + gamma-linolenoyl-CoA(4-) + malonyl-CoA(5-) + 4 NADPH(4-) + dioxygen → CO2 + coenzyme A(4-) + all-cis-icosa-8,11,14-trienoyl-CoA + 3 H2O + 4 NADP(3-) in the cytoplasm. fatty-acyl-CoA elongation (n-C18:3CoA), encoded by HGNC:14415 or HGNC:14416 or HGNC:15829 or HGNC:21308.
- acetyl-CoA(4-) + 9 H+ + 3 malonyl-CoA(5-) + 6 NADPH(4-) → 3 CO2 + 3 coenzyme A(4-) + 3 H2O + 6 NADP(3-) + octanoyl-CoA(4-) in the cytoplasm. fatty acyl-CoA synthase (n-C8:0CoA), lumped reaction (EC 2.3.1.86), encoded by HGNC:3594.

Genes: HGNC:3574, HGNC:3575, HGNC:14415, HGNC:14416, HGNC:15829, HGNC:21308, HGNC:3594